Cardiolipin Biosynthesis CL(i-13:0/i-12:0/i-14:0/i-20:0) (SMP0057042, PW057963)

Organism: Homo sapiens
Category: Disease

Description:
Cardiolipin (CL) is an important component of the inner mitochondrial membrane where it constitutes about 20% of the total lipid composition. It is essential for the optimal function of numerous enzymes that are involved in mitochondrial energy metabolism. (Wikipedia) Cardiolipin biosynthesis occurs mainly in the mitochondria, but there also exists an alternative synthesis route for CDP-diacylglycerol that takes place in the endoplasmic reticulum. This second route may supplement this pathway. All membrane-localized enzymes are coloured dark green in the image. First, dihydroxyacetone phosphate (or glycerone phosphate) from glycolysis is used by the cytosolic enzyme glycerol-3-phosphate dehydrogenase [NAD(+)] to synthesize sn-glycerol 3-phosphate. Second, the mitochondrial outer membrane enzyme glycerol-3-phosphate acyltransferase esterifies an acyl-group to the sn-1 position of sn-glycerol 3-phosphate to form 1-acyl-sn-glycerol 3-phosphate (lysophosphatidic acid or LPA). Third, the enzyme 1-acyl-sn-glycerol-3-phosphate acyltransferase converts LPA into phosphatidic acid (PA or 1,2-diacyl-sn-glycerol 3-phosphate) by esterifying an acyl-group to the sn-2 position of the glycerol backbone. PA is then transferred to the inner mitochondrial membrane to continue cardiolipin synthesis. Fourth, magnesium-dependent phosphatidate cytidylyltransferase catalyzes the conversion of PA into CDP-diacylglycerol. Fifth, CDP-diacylglycerol--glycerol-3-phosphate 3-phosphatidyltransferase synthesizes phosphatidylglycerophosphate (PGP). Sixth, phosphatidylglycerophosphatase and protein-tyrosine phosphatase dephosphorylates PGP to form phosphatidylglycerol (PG). Last, cardiolipin synthase catalyzes the synthesis of cardiolipin by transferring a phosphatidyl group from a second CDP-diacylglycerol to PG. It requires a divalent metal cation cofactor. Newly synthesized cardiolipins undergo remodeling, a process carried out by the enzyme tafazzin. A mutated tafazzin gene disrupts this post-synthetic remodeling and causes Barth syndrome (BTHS), an X-linked human disease (PMID: 16973164). BTHS patients seem to lack acyl specificity and consequently, many potential cardiolipin species can exist (PMID: 16226238).

Reactions:
1. NADH + Dihydroxyacetone phosphate + Hydrogen Ion => NAD + Glycerol 3-phosphate; catalyst: Glycerol-3-phosphate dehydrogenase [NAD(+)], cytoplasmic (GPD1)
2. Isotridecanoyl-CoA + Glycerol 3-phosphate => Coenzyme A + LPA(i-13:0/0:0); catalyst: Glycerol-3-phosphate acyltransferase 1, mitochondrial (GPAM)
3. LPA(i-13:0/0:0) + Isododecanoyl-CoA => Coenzyme A + PA(i-13:0/i-12:0); catalyst: 1-acyl-sn-glycerol-3-phosphate acyltransferase epsilon (AGPAT5)
4. Cytidine triphosphate + PA(i-13:0/i-12:0) => CDP-DG(i-13:0/i-12:0) + Pyrophosphate; catalyst: Phosphatidate cytidylyltransferase 2 (CDS2); EC 2.7.7.41
5. CDP-DG(i-13:0/i-12:0) + Glycerol 3-phosphate => Cytidine monophosphate + PGP(i-13:0/i-12:0); catalyst: CDP-diacylglycerol--glycerol-3-phosphate 3-phosphatidyltransferase, mitochondrial (PGS1); EC 2.7.8.5
6. Water + PGP(i-13:0/i-12:0) => PG(i-13:0/i-12:0) + Phosphate; catalyst: Phosphatidylglycerophosphatase and protein-tyrosine phosphatase 1 (PTPMT1)
7. CDP-DG(i-14:0/i-20:0) + PG(i-13:0/i-12:0) => Cytidine monophosphate + CL(i-13:0/i-12:0/i-14:0/i-20:0); catalyst: Cardiolipin synthase (CRLS1)

Linked pathways:
Glycolysis via Dihydroxyacetone phosphate

Proteins:
Phosphatidate cytidylyltransferase 2 (CDS2, O95674); Cardiolipin synthase (CRLS1, Q9UJA2); CDP-diacylglycerol--glycerol-3-phosphate 3-phosphatidyltransferase, mitochondrial (PGS1, Q32NB8); Glycerol-3-phosphate acyltransferase 1, mitochondrial (GPAM, Q9HCL2); Glycerol-3-phosphate dehydrogenase [NAD(+)], cytoplasmic (GPD1, P21695); Phosphatidylglycerophosphatase and protein-tyrosine phosphatase 1 (PTPMT1, Q8WUK0); 1-acyl-sn-glycerol-3-phosphate acyltransferase epsilon (AGPAT5, Q9NUQ2)

Metabolites:
CDP-DG(i-13:0/i-12:0); CDP-DG(i-14:0/i-20:0); CL(i-13:0/i-12:0/i-14:0/i-20:0); Coenzyme A; Cytidine monophosphate; Cytidine triphosphate; Dihydroxyacetone phosphate; Glycerol 3-phosphate; Hydrogen Ion; Isododecanoyl-CoA; Isotridecanoyl-CoA; LPA(i-13:0/0:0); NAD; NADH; PA(i-13:0/i-12:0); PG(i-13:0/i-12:0); PGP(i-13:0/i-12:0); Phosphate; Pyrophosphate; Water

References:
PMID 16678169, PMID 21173190, PMID 22409430, PMID 18238778, PMID 16460752, PMID 24549054, PMID 7772607, PMID 14702039, PMID 17974005